Reactions with no subsystem in an organism or community that the file does not name (part 1 of 2)
Subsystem of FNEB7-bin-3_model_KBase_model (celawson87/reverseEcology), a genome-scale metabolic model of an organism or community that the file does not name. It holds 273 reactions and 255 genes.

reaction | equation | compartment | EC | gene rule | PMID
Biotin synthase | S-Adenosyl-L-methionine + S + Dethiobiotin -> L-Methionine + H+ + BIOT + 5'-Deoxyadenosine | cytosol_0 | 2.8.1.6 | FNEB7-bin-3.genome.CDS.5824 | -
aminopeptidase | H2O + Gly-Met <-> Glycine + L-Methionine | cytosol_0 | 3.4.13.18 | ((FNEB7-bin-3.genome.CDS.4915 or FNEB7-bin-3.genome.CDS.4726)) or ((FNEB7-bin-3.genome.CDS.6547)) or ((FNEB7-bin-3.genome.CDS.5256 or FNEB7-bin-3.genome.CDS.4163)) | -
aminopeptidase | H2O + gly-asp-L <-> Glycine + L-Aspartate | cytosol_0 | 3.4.13.18 | ((FNEB7-bin-3.genome.CDS.4726 or FNEB7-bin-3.genome.CDS.4915)) or ((FNEB7-bin-3.genome.CDS.6547)) or ((FNEB7-bin-3.genome.CDS.5256 or FNEB7-bin-3.genome.CDS.4163)) | -
Gly-Phe aminopeptidase | H2O + Gly-Phe <-> Glycine + L-Phenylalanine | cytosol_0 | 3.4.11.2 | ((FNEB7-bin-3.genome.CDS.4726 or FNEB7-bin-3.genome.CDS.4915)) or ((FNEB7-bin-3.genome.CDS.6547)) or ((FNEB7-bin-3.genome.CDS.4163 or FNEB7-bin-3.genome.CDS.5256)) | -
aminopeptidase | H2O + L-alanylglycine <-> Glycine + L-Alanine | cytosol_0 | 3.4.13.18 | ((FNEB7-bin-3.genome.CDS.4726 or FNEB7-bin-3.genome.CDS.4915)) or ((FNEB7-bin-3.genome.CDS.6547)) or ((FNEB7-bin-3.genome.CDS.5256 or FNEB7-bin-3.genome.CDS.4163)) | -
Gly-Try aminopeptidase | H2O + Gly-Tyr <-> Glycine + L-Tyrosine | cytosol_0 | 3.4.11.2 | ((FNEB7-bin-3.genome.CDS.4726 or FNEB7-bin-3.genome.CDS.4915)) or ((FNEB7-bin-3.genome.CDS.6547)) or ((FNEB7-bin-3.genome.CDS.5256 or FNEB7-bin-3.genome.CDS.4163)) | -
aminopeptidase | H2O + Gly-Gln <-> Glycine + L-Glutamine | cytosol_0 | 3.4.13.18 | ((FNEB7-bin-3.genome.CDS.4726 or FNEB7-bin-3.genome.CDS.4915)) or ((FNEB7-bin-3.genome.CDS.6547)) or ((FNEB7-bin-3.genome.CDS.4163 or FNEB7-bin-3.genome.CDS.5256)) | -
Gly-Cys aminopeptidase | H2O + Gly-Cys <-> Glycine + L-Cysteine | cytosol_0 | 3.4.11.2 | ((FNEB7-bin-3.genome.CDS.4915 or FNEB7-bin-3.genome.CDS.4726)) or ((FNEB7-bin-3.genome.CDS.6547)) or ((FNEB7-bin-3.genome.CDS.5256 or FNEB7-bin-3.genome.CDS.4163)) | -
methionyl aminopeptidase | H2O + gly-glu-L <-> L-Glutamate + Glycine | cytosol_0 | - | ((FNEB7-bin-3.genome.CDS.4726 or FNEB7-bin-3.genome.CDS.4915)) or ((FNEB7-bin-3.genome.CDS.6547)) or ((FNEB7-bin-3.genome.CDS.5256 or FNEB7-bin-3.genome.CDS.4163)) | -
10-Formyltetrahydrofolate:L-glutamate ligase (ADP-forming) | ATP + L-Glutamate + 10-Formyltetrahydrofolate -> ADP + Phosphate + H+ + 10-Formyl-THF-L-glutamate | cytosol_0 | 6.3.2.12, 6.3.2.17 | (FNEB7-bin-3.genome.CDS.5832) and (FNEB7-bin-3.genome.CDS.5832) | -
methionyl aminopeptidase | H2O + ala-L-glu-L <-> L-Glutamate + L-Alanine | cytosol_0 | - | ((FNEB7-bin-3.genome.CDS.4915 or FNEB7-bin-3.genome.CDS.4726)) or ((FNEB7-bin-3.genome.CDS.6547)) or ((FNEB7-bin-3.genome.CDS.5256 or FNEB7-bin-3.genome.CDS.4163)) | -
4-Hydroxy-L-glutamate:2-oxoglutarate aminotransferase | 2-Oxoglutarate + 4-Hydroxy-L-glutamate <-> L-Glutamate + 4-Hydroxy-2-oxoglutarate | cytosol_0 | 2.6.1.23 | FNEB7-bin-3.genome.CDS.6675 or FNEB7-bin-3.genome.CDS.5607 or FNEB7-bin-3.genome.CDS.7586 | -
gamma glutamyltranspeptidase family protein | L-Glutamate + H+ + L-3-Cyanoalanine -> H2O + CO2 + gamma-Glutamyl-3-aminopropiononitrile | cytosol_0 | 2.3.2.2 | FNEB7-bin-3.genome.CDS.7084 or FNEB7-bin-3.genome.CDS.4756 | -
ATP:L-glutamate 1-phosphotransferase | ATP + L-Glutamate + H+ <-> ADP + L-Glutamyl 1-phosphate | cytosol_0 | 2.7.2.13 | FNEB7-bin-3.genome.CDS.4699 | -
GramNegativeBiomass auto biomass | 40.1102 ATP + 0.241799 L-Isoleucine + 0.0472019 L-Tryptophan + 0.010648 Stearoylcardiolipin (B. subtilis) + RNA transcription + 0.00309647 GSH + 0.375389 L-Leucine + 0.00309647 CoA + 0.219088 L-Glutamate + 0.154519 L-Phenylalanine + 0.00309647 5-Methyltetrahydrofolate + 0.00309647 K+ + 0.00309647 Heme + 0.00309647 FAD + 0.00309647 S-Adenosyl-L-methionine + 0.00309647 TPP + 0.00309647 Riboflavin + 0.010648 Diisoheptadecanoylphosphatidylglycerol + 0.135407 GTP + 0.427934 L-Alanine + 0.00309647 NADP + 0.0761465 L-Cysteine + 0.0841036 CTP + 0.00309647 Ubiquinone-8 + 0.0908319 UTP + 0.184355 L-Proline + 0.010648 Anteisoheptadecanoylcardiolipin (B. subtilis) + 0.0160207 dATP + 0.00309647 2-Demethylmenaquinone 8 + 0.127801 L-Methionine + 0.010648 Dianteisoheptadecanoylphosphatidylglycerol + 0.00309647 Zn2+ + 0.00309647 Cl- + Protein biosynthesis + 0.00309647 10-Formyltetrahydrofolate + 0.0160207 dCTP + 0.179456 L-Serine + 0.00309647 Spermidine + 0.352233 L-Valine + 0.00309647 Calomide + 0.246697 L-Arginine + 0.010648 Diisoheptadecanoylphosphatidylethanolamine + 0.285438 L-Lysine + 0.010648 Phosphatidylglycerol dioctadecanoyl + 0.00309647 Mn2+ + 0.200831 L-Aspartate + 0.00309647 Siroheme + 0.211073 L-Threonine + 0.219088 L-Glutamine + 0.00309647 Cu2+ + 0.120677 L-Tyrosine + 0.0160207 TTP + 0.00309647 Tetrahydrofolate + 0.00309647 Pyridoxal phosphate + 35.5403 H2O + 0.0250106 core oligosaccharide lipid A + 0.00309647 Fe2+ + 0.00309647 Putrescine + 0.0160207 dGTP + 0.00309647 NAD + 0.00309647 Menaquinone 8 + 0.50987 Glycine + 0.00309647 Co2+ + DNA replication + 0.00309647 Ca2+ + 0.00309647 fe3 + 0.00309647 Mg + 0.010648 Dianteisoheptadecanoylphosphatidylethanolamine + 0.010648 Isoheptadecanoylcardiolipin (B. subtilis) + 0.00309647 Sulfate + 0.00309647 ACP + 0.010648 phosphatidylethanolamine dioctadecanoyl + 0.0792636 L-Histidine + 0.0250106 Bactoprenyl diphosphate + 0.0250106 Peptidoglycan polymer (n subunits) + 0.200831 L-Asparagine -> Biomass + 0.00309647 apo-ACP + 40 H+ + 0.0250106 Peptidoglycan polymer (n-1 subunits) + 0.484601 PPi + 40 ADP + 0.00309647 Dimethylbenzimidazole + 0.00309647 Cobinamide + 39.9969 Phosphate | cytosol_0 | - | - | -
Teichoic acid (glucose substituted) export | Prenol-45n teichoic acid-glucose substituted + Peptidoglycan polymer (n-1 subunits) <-> H+ + Undecaprenylphosphate + glycerol teichoic acid (n=45), linked, glucose substituted | cytosol_0 | 3.6.3.40 | FNEB7-bin-3.genome.CDS.7198 | -
Teichoic acid (unsubstituted) export | Prenol-45n teichoic acid + Peptidoglycan polymer (n-1 subunits) <-> H+ + Undecaprenylphosphate + glycerol teichoic acid (n=45), linked, unsubstituted | cytosol_0 | 3.6.3.40 | FNEB7-bin-3.genome.CDS.7198 | -
Teichoic acid (D-alanine substituted) export | Prenol-45n teichoic acid-alanine substituted + Peptidoglycan polymer (n-1 subunits) <-> H+ + Undecaprenylphosphate + glycerol teichoic acid (n=45), linked, D-ala substituted | cytosol_0 | 3.6.3.40 | FNEB7-bin-3.genome.CDS.7198 | -
Peptidoglycan subunit synthesis | Undecaprenyl-diphospho-N-acetylmuramoyl--N-acetylglucosamine-L-ala-D-glu-meso-2-6-diaminopimeloyl-D-ala-D-ala + Peptidoglycan polymer (n-1 subunits) <-> Bactoprenyl diphosphate + Peptidoglycan polymer (n subunits) | cytosol_0 | - | FNEB7-bin-3.genome.CDS.6919 or FNEB7-bin-3.genome.CDS.6387 or FNEB7-bin-3.genome.CDS.5955 or FNEB7-bin-3.genome.CDS.7387 or FNEB7-bin-3.genome.CDS.4946 or FNEB7-bin-3.genome.CDS.5843 | -
methionyl aminopeptidase | H2O + ala-L-Thr-L <-> L-Alanine + L-Threonine | cytosol_0 | - | ((FNEB7-bin-3.genome.CDS.4915 or FNEB7-bin-3.genome.CDS.4726)) or ((FNEB7-bin-3.genome.CDS.6547)) or ((FNEB7-bin-3.genome.CDS.5256 or FNEB7-bin-3.genome.CDS.4163)) | -
aminopeptidase | H2O + Ala-Gln <-> L-Alanine + L-Glutamine | cytosol_0 | 3.4.13.18 | ((FNEB7-bin-3.genome.CDS.4915 or FNEB7-bin-3.genome.CDS.4726)) or ((FNEB7-bin-3.genome.CDS.6547)) or ((FNEB7-bin-3.genome.CDS.4163 or FNEB7-bin-3.genome.CDS.5256)) | -
aminopeptidase | H2O + ala-L-asp-L <-> L-Alanine + L-Aspartate | cytosol_0 | 3.4.13.18 | ((FNEB7-bin-3.genome.CDS.4726 or FNEB7-bin-3.genome.CDS.4915)) or ((FNEB7-bin-3.genome.CDS.6547)) or ((FNEB7-bin-3.genome.CDS.4163 or FNEB7-bin-3.genome.CDS.5256)) | -
aminopeptidase | H2O + Ala-His <-> L-Alanine + L-Histidine | cytosol_0 | 3.4.13.18 | ((FNEB7-bin-3.genome.CDS.4915 or FNEB7-bin-3.genome.CDS.4726)) or ((FNEB7-bin-3.genome.CDS.6547)) or ((FNEB7-bin-3.genome.CDS.5256 or FNEB7-bin-3.genome.CDS.4163)) | -
methionyl aminopeptidase | H2O + H+ + met-L-ala-L <-> L-Alanine + L-Methionine | cytosol_0 | - | ((FNEB7-bin-3.genome.CDS.4726 or FNEB7-bin-3.genome.CDS.4915)) or ((FNEB7-bin-3.genome.CDS.6547)) or ((FNEB7-bin-3.genome.CDS.4163 or FNEB7-bin-3.genome.CDS.5256)) | -
L-Histidinol:NAD+ oxidoreductase | H2O + 2 NAD + L-Histidinol <-> 2 NADH + 3 H+ + L-Histidine | cytosol_0 | 1.1.1.23 | FNEB7-bin-3.genome.CDS.4109 | -
Gly-Leu aminopeptidase | H2O + Gly-Leu <-> Glycine + L-Leucine | cytosol_0 | 3.4.11.2 | ((FNEB7-bin-3.genome.CDS.4915 or FNEB7-bin-3.genome.CDS.4726)) or ((FNEB7-bin-3.genome.CDS.6547)) or ((FNEB7-bin-3.genome.CDS.4163 or FNEB7-bin-3.genome.CDS.5256)) | -
Glycodeoxycholate amidohydrolase | H2O + Glycodeoxycholate <-> Glycine + Deoxycholate | cytosol_0 | 3.5.1.24 | FNEB7-bin-3.genome.CDS.7228 | -
methionyl aminopeptidase | H2O + gly-asn-L <-> Glycine + L-Asparagine | cytosol_0 | - | ((FNEB7-bin-3.genome.CDS.4915 or FNEB7-bin-3.genome.CDS.4726)) or ((FNEB7-bin-3.genome.CDS.6547)) or ((FNEB7-bin-3.genome.CDS.5256 or FNEB7-bin-3.genome.CDS.4163)) | -
Taurodeoxycholate amidohydrolase | H2O + Taurodeoxycholate <-> Taurine + Deoxycholate | cytosol_0 | 3.5.1.24 | FNEB7-bin-3.genome.CDS.7228 | -
thiazole phosphate synthesis | ATP + L-Tyrosine + L-Cysteine + 1-deoxy-D-xylulose5-phosphate -> H2O + CO2 + PPi + AMP + L-Alanine + 2 H+ + 4-Methyl-5--2-phosphoethyl-thiazole + 4-Hydroxy-benzylalcohol | cytosol_0 | - | FNEB7-bin-3.genome.CDS.4675 or FNEB7-bin-3.genome.CDS.6292 or FNEB7-bin-3.genome.CDS.4861 | -
FACOAL160(ISO) | ATP + CoA + fa6 -> PPi + AMP + fa6coa | cytosol_0 | 6.2.1.3 | FNEB7-bin-3.genome.CDS.4162 or FNEB7-bin-3.genome.CDS.6620 or FNEB7-bin-3.genome.CDS.5438 or FNEB7-bin-3.genome.CDS.6066 or FNEB7-bin-3.genome.CDS.4482 or FNEB7-bin-3.genome.CDS.3918 | -
isohexadecanoyl-1-acylglycerol-3-phosphate O-acyltransferase | fa6coa + 1-isohexadecanoyl-sn-glycerol 3-phosphate -> CoA + H+ + 1,2-diisohexadecanoyl-sn-glycerol 3-phosphate | cytosol_0 | 2.3.1.51 | FNEB7-bin-3.genome.CDS.7536 | -
isohexadecanoyl-phosphatidate cytidylyltransferase | CTP + 1,2-diisohexadecanoyl-sn-glycerol 3-phosphate <-> PPi + H+ + CDP-1,2-diisohexadecanoylglycerol | cytosol_0 | 2.7.7.41 | FNEB7-bin-3.genome.CDS.5697 | -
isohexadecanoyl-CDPdiacylglycerol-serine O-phosphatidyltransferase | L-Serine + CDP-1,2-diisohexadecanoylglycerol -> CMP + 2 H+ + Diisohexadecanoylphosphatidylserine | cytosol_0 | 2.7.8.8 | FNEB7-bin-3.genome.CDS.7268 | -
isohexadecanoyl-CDPdiacylglycerol:sn-glycerol-3-phosphate 3-phosphatidyltransferase | Glycerol-3-phosphate + CDP-1,2-diisohexadecanoylglycerol <-> CMP + Diisohexadecanoylphosphatidylglycerophosphate | cytosol_0 | 2.7.8.5 | FNEB7-bin-3.genome.CDS.7058 or FNEB7-bin-3.genome.CDS.2486 or FNEB7-bin-3.genome.CDS.7349 | -
isohexadecanoyl-glycerol-3-phosphate O-acyltransferase | Glycerol-3-phosphate + fa6coa -> CoA + 1-isohexadecanoyl-sn-glycerol 3-phosphate | cytosol_0 | 2.3.1.15 | ((FNEB7-bin-3.genome.CDS.5018)) or ((FNEB7-bin-3.genome.CDS.5663) and (FNEB7-bin-3.genome.CDS.7365)) | -
anteisoheptadecanoyl-lipoteichoic acid synthesis (n=24), linked, N-acetylglucosamine substituted | 24 UDP-N-acetylglucosamine + Anteisoheptadecanoyllipoteichoic acid (n=24), linked, unsubstituted <-> 24 UDP + Anteisoheptadecanoyllipoteichoic acid (n=24), linked, N-acetyl-D-glucosamine | cytosol_0 | 2.7.8.- | FNEB7-bin-3.genome.CDS.4842 | -
citrate hydroxymutase | Citrate <-> Isocitrate | cytosol_0 | 4.2.1.3 | FNEB7-bin-3.genome.CDS.6356 | -
DNA replication | -> DNA replication | cytosol_0 | - | (FNEB7-bin-3.genome.CDS.5193) and (FNEB7-bin-3.genome.CDS.5188) and (FNEB7-bin-3.genome.CDS.5028) and (FNEB7-bin-3.genome.CDS.5579) and (FNEB7-bin-3.genome.CDS.6829) and (FNEB7-bin-3.genome.CDS.6099 or FNEB7-bin-3.genome.CDS.4682) and (FNEB7-bin-3.genome.CDS.7045) and (FNEB7-bin-3.genome.CDS.5191) and (FNEB7-bin-3.genome.CDS.5187) and (FNEB7-bin-3.genome.CDS.5432) and (FNEB7-bin-3.genome.CDS.7196 or FNEB7-bin-3.genome.CDS.6068) and (FNEB7-bin-3.genome.CDS.5212) and (FNEB7-bin-3.genome.CDS.5192) and (FNEB7-bin-3.genome.CDS.5578) and (FNEB7-bin-3.genome.CDS.5454) and (FNEB7-bin-3.genome.CDS.6830) and (FNEB7-bin-3.genome.CDS.7368) and (FNEB7-bin-3.genome.CDS.4537) | -
ATP:guanidinoethyyl-methyl-phosphate phosphotransferase | ATP + Guanidinoethyl methyl phosphate <-> ADP + H+ + N'-Phosphoguanidinoethyl methyl phosphate | cytosol_0 | 2.7.3.7 | FNEB7-bin-3.genome.CDS.6427 | -
Sulfate adenyltransferase | H2O + ATP + GTP + Sulfate <-> Phosphate + PPi + GDP + H+ + APS | cytosol_0 | - | (FNEB7-bin-3.genome.CDS.4558) and (FNEB7-bin-3.genome.CDS.4557) | -
AMP sulfite thioredoxin disulfide oxidoreductaseadenosine 5 phosphosulfate forming | APS + trdrd -> AMP + H+ + Sulfite + trdox | cytosol_0 | 1.8.4.10 | (FNEB7-bin-3.genome.CDS.4559) and (FNEB7-bin-3.genome.CDS.4559) | -
peptide-methionine:thioredoxin-disulfide S-oxidoreductase | H2O + trdox + Peptide-L-methionine <-> trdrd + Peptide-L-methionine (R)-S-oxide | cytosol_0 | 1.8.4.12 | FNEB7-bin-3.genome.CDS.4546 or FNEB7-bin-3.genome.CDS.6326 | -
O3 acetyl L serine thiosulfate 2 amino 2 carboxyethyltransferase reducing L cysteine forming | H2S2O3 + O-Acetyl-L-serine + trdrd -> Acetate + H+ + Sulfite + L-Cysteine + trdox | cytosol_0 | 2.5.1.47, 2.5.1.49 | FNEB7-bin-3.genome.CDS.4536 or FNEB7-bin-3.genome.CDS.5423 | -
O3-Acetyl-L-serine acetate-lyase (adding 3,4-dihydroxypyridin-1-yl) | O-Acetyl-L-serine + 3,4-Dihydroxypyridine <-> Acetate + 2 H+ + 3-(3,4-Dihydroxypyridin-1-yl)-L-alanine | cytosol_0 | 2.5.1.52 | FNEB7-bin-3.genome.CDS.4791 or FNEB7-bin-3.genome.CDS.5874 | -
hydrogen peroxide reductase (thioredoxin) | H2O2 + trdrd -> 2 H2O + trdox | cytosol_0 | 1.11.1.- | FNEB7-bin-3.genome.CDS.7570 or FNEB7-bin-3.genome.CDS.5437 | -
O-Succinylbenzoyl-CoA 1,4-dihydroxy-2-naphthoate-lyase | Succinylbenzoyl-CoA -> CoA + 1-4-Dihydroxy-2-naphthoate | cytosol_0 | 4.1.3.36 | FNEB7-bin-3.genome.CDS.7105 | -
Lysophospholipase L1 (2-acylglycerophosphoethanolamine, n-C16:1) (periplasm) | H2O + 1-Acyl-sn-glycero-3-phosphoethanolamine hexadec-9-enoyl <-> H+ + Glycerophosphoethanolamine + hexadecenoate | cytosol_0 | 3.1.1.5 | FNEB7-bin-3.genome.CDS.4343 | -
Lysophospholipase L2 (2-acylglycerophosphoethanolamine, n-C12:0) | H2O + 2-Acyl-sn-glycero-3-phosphoethanolamine dodecanoyl <-> H+ + Glycerophosphoethanolamine + ddca | cytosol_0 | 3.1.1.5 | FNEB7-bin-3.genome.CDS.4343 | -
Lysophospholipase L1 (2-acylglycerophosphoethanolamine, n-C18:1) (periplasm) | H2O + L-2-Lysophosphatidylethanolamine <-> H+ + Glycerophosphoethanolamine + octadecenoate | cytosol_0 | 3.1.1.5 | FNEB7-bin-3.genome.CDS.4343 | -
Lysophospholipase L2 (2-acylglycerophosphoethanolamine, n-C16:0) | H2O + 2-Acyl-sn-glycero-3-phosphoethanolamine (n-C16:0) <-> H+ + Palmitate + Glycerophosphoethanolamine | cytosol_0 | 3.1.1.5 | FNEB7-bin-3.genome.CDS.4343 | -
Lysophospholipase L1 (2-acylglycerophosphotidate, n-C16:0) (periplasm) | H2O + 1-hexadecanoyl-sn-glycerol 3-phosphate <-> 2 H+ + Glycerol-3-phosphate + Palmitate | cytosol_0 | 3.1.1.5 | FNEB7-bin-3.genome.CDS.4343 | -
isopentadecanoyl-CDPdiacylglycerol:sn-glycerol-3-phosphate 3-phosphatidyltransferase | Glycerol-3-phosphate + CDP-1,2-diisopentadecanoylglycerol <-> CMP + Diisopentadecanoylphosphatidylglycerophosphate | cytosol_0 | 2.7.8.5 | FNEB7-bin-3.genome.CDS.7058 or FNEB7-bin-3.genome.CDS.7349 or FNEB7-bin-3.genome.CDS.2486 | -
anteisopentadecanoyl-glycerol-3-phosphate O-acyltransferase | Glycerol-3-phosphate + fa4coa -> CoA + 1-anteisopentadecanoyl-sn-glycerol 3-phosphate | cytosol_0 | 2.3.1.15 | ((FNEB7-bin-3.genome.CDS.5018)) or ((FNEB7-bin-3.genome.CDS.7365) and (FNEB7-bin-3.genome.CDS.5663)) | -
anteisopentadecanoyl-1-acylglycerol-3-phosphate O-acyltransferase | fa4coa + 1-anteisopentadecanoyl-sn-glycerol 3-phosphate -> CoA + H+ + 1,2-dianteisopentadecanoyl-sn-glycerol 3-phosphate | cytosol_0 | 2.3.1.51 | FNEB7-bin-3.genome.CDS.7536 | -
anteisopentadecanoyl-phosphatidate cytidylyltransferase | CTP + 1,2-dianteisopentadecanoyl-sn-glycerol 3-phosphate <-> PPi + H+ + CDP-1,2-dianteisopentadecanoylglycerol | cytosol_0 | 2.7.7.41 | FNEB7-bin-3.genome.CDS.5697 | -
anteisopentadecanoyl-CDPdiacylglycerol-serine O-phosphatidyltransferase | L-Serine + CDP-1,2-dianteisopentadecanoylglycerol -> CMP + 2 H+ + Dianteisopentadecanoylphosphatidylserine | cytosol_0 | 2.7.8.8 | FNEB7-bin-3.genome.CDS.7268 | -
anteisopentadecanoyl-CDPdiacylglycerol:sn-glycerol-3-phosphate 3-phosphatidyltransferase | Glycerol-3-phosphate + CDP-1,2-dianteisopentadecanoylglycerol <-> CMP + Dianteisopentadecanoylphosphatidylglycerophosphate | cytosol_0 | 2.7.8.5 | FNEB7-bin-3.genome.CDS.2486 or FNEB7-bin-3.genome.CDS.7349 or FNEB7-bin-3.genome.CDS.7058 | -
isoheptadecanoyl-glycerol-3-phosphate O-acyltransferase | Glycerol-3-phosphate + fa11coa -> CoA + 1-isoheptadecanoyl-sn-glycerol 3-phosphate | cytosol_0 | 2.3.1.15 | ((FNEB7-bin-3.genome.CDS.5018)) or ((FNEB7-bin-3.genome.CDS.5663) and (FNEB7-bin-3.genome.CDS.7365)) | -
isoheptadecanoyl-1-acylglycerol-3-phosphate O-acyltransferase | fa11coa + 1-isoheptadecanoyl-sn-glycerol 3-phosphate -> CoA + H+ + 1,2-diisoheptadecanoyl-sn-glycerol 3-phosphate | cytosol_0 | 2.3.1.51 | FNEB7-bin-3.genome.CDS.7536 | -
isoheptadecanoyl-phosphatidate cytidylyltransferase | CTP + 1,2-diisoheptadecanoyl-sn-glycerol 3-phosphate <-> PPi + H+ + CDP-1,2-diisoheptadecanoylglycerol | cytosol_0 | 2.7.7.41 | FNEB7-bin-3.genome.CDS.5697 | -
isoheptadecanoyl-CDPdiacylglycerol-serine O-phosphatidyltransferase | L-Serine + CDP-1,2-diisoheptadecanoylglycerol -> CMP + 2 H+ + Diisoheptadecanoylphosphatidylserine | cytosol_0 | 2.7.8.8 | FNEB7-bin-3.genome.CDS.7268 | -
isoheptadecanoyl-CDPdiacylglycerol:sn-glycerol-3-phosphate 3-phosphatidyltransferase | Glycerol-3-phosphate + CDP-1,2-diisoheptadecanoylglycerol <-> CMP + Diisoheptadecanoylphosphatidylglycerophosphate | cytosol_0 | 2.7.8.5 | FNEB7-bin-3.genome.CDS.7058 or FNEB7-bin-3.genome.CDS.7349 or FNEB7-bin-3.genome.CDS.2486 | -
Lysophospholipase L2 (2-acylglycerophosphotidate, n-C12:0) | H2O + 2-dodecanoyl-sn-glycerol 3-phosphate <-> 2 H+ + Glycerol-3-phosphate + ddca | cytosol_0 | 3.1.1.5 | FNEB7-bin-3.genome.CDS.4343 | -
Lysophospholipase L1 (2-acylglycerophosphotidate, n-C12:0) (periplasm) | H2O + 1-dodecanoyl-sn-glycerol 3-phosphate <-> H+ + Glycerol-3-phosphate + ddca | cytosol_0 | 3.1.1.5 | FNEB7-bin-3.genome.CDS.4343 | -
Lysophospholipase L2 (2-acylglycerophosphotidate, n-C18:1) | H2O + 2-octadec-11-enoyl-sn-glycerol 3-phosphate <-> 2 H+ + Glycerol-3-phosphate + octadecenoate | cytosol_0 | 3.1.1.5 | FNEB7-bin-3.genome.CDS.4343 | -
Lysophospholipase L1 (2-acylglycerophosphotidate, n-C18:1) (periplasm) | H2O + 1-octadec-11-enoyl-sn-glycerol 3-phosphate <-> 2 H+ + Glycerol-3-phosphate + octadecenoate | cytosol_0 | 3.1.1.5 | FNEB7-bin-3.genome.CDS.4343 | -
glycerol-3-phosphate acyltransferase (C18:0) | H+ + Glycerol-3-phosphate + Octadecanoyl-ACP -> ACP + 1-octadecanoyl-sn-glycerol 3-phosphate | cytosol_0 | 2.3.1.15 | ((FNEB7-bin-3.genome.CDS.5018)) or ((FNEB7-bin-3.genome.CDS.5663) and (FNEB7-bin-3.genome.CDS.7365)) | -
stearoyl-1-acylglycerol-3-phosphate O-acyltransferase | H+ + strcoa + 1-octadecanoyl-sn-glycerol 3-phosphate -> CoA + 1,2-dioctadecanoyl-sn-glycerol 3-phosphate | cytosol_0 | 2.3.1.51 | FNEB7-bin-3.genome.CDS.7536 | -
CDP-diacylglycerol synthetase (n-C18:0) | CTP + 1,2-dioctadecanoyl-sn-glycerol 3-phosphate <-> PPi + H+ + CDP-1,2-dioctadecanoylglycerol | cytosol_0 | 2.7.7.41 | FNEB7-bin-3.genome.CDS.5697 | -
Phosphatidylserine syntase (n-C18:0) | L-Serine + CDP-1,2-dioctadecanoylglycerol -> CMP + 2 H+ + phosphatidylserine dioctadecanoyl | cytosol_0 | 2.7.8.8 | FNEB7-bin-3.genome.CDS.7268 | -
Phosphatidylglycerol synthase (n-C18:0) | Glycerol-3-phosphate + CDP-1,2-dioctadecanoylglycerol <-> CMP + Phosphatidylglycerophosphate dioctadecanoyl | cytosol_0 | 2.7.8.5 | FNEB7-bin-3.genome.CDS.2486 or FNEB7-bin-3.genome.CDS.7349 or FNEB7-bin-3.genome.CDS.7058 | -
Lysophospholipase L1 (2-acylglycerophosphotidate, n-C18:0) (periplasm) | H2O + 1-octadecanoyl-sn-glycerol 3-phosphate <-> H+ + Glycerol-3-phosphate + ocdca | cytosol_0 | 3.1.1.5 | FNEB7-bin-3.genome.CDS.4343 | -
Phosphatidylglycerol synthase (n-C16:0) | Glycerol-3-phosphate + CDP-1,2-dihexadecanoylglycerol <-> CMP + Phosphatidylglycerophosphate dihexadecanoyl | cytosol_0 | 2.7.8.5 | FNEB7-bin-3.genome.CDS.7058 or FNEB7-bin-3.genome.CDS.7349 or FNEB7-bin-3.genome.CDS.2486 | -
Phosphatidylglycerol synthase (n-C18:1) | Glycerol-3-phosphate + CDP-1,2-dioctadec-11-enoylglycerol <-> CMP + Phosphatidylglycerophosphate dioctadec-11-enoyl | cytosol_0 | 2.7.8.5 | FNEB7-bin-3.genome.CDS.7058 or FNEB7-bin-3.genome.CDS.2486 or FNEB7-bin-3.genome.CDS.7349 | -
Lysophospholipase L2 (2-acylglycerophosphotidate, n-C18:0) | H2O + 2-octadecanoyl-sn-glycerol 3-phosphate <-> 2 H+ + Glycerol-3-phosphate + ocdca | cytosol_0 | 3.1.1.5 | FNEB7-bin-3.genome.CDS.4343 | -
isopentadecanoyl-glycerol-3-phosphate O-acyltransferase | Glycerol-3-phosphate + fa3coa -> CoA + 1-isopentadecanoyl-sn-glycerol 3-phosphate | cytosol_0 | 2.3.1.15 | ((FNEB7-bin-3.genome.CDS.5018)) or ((FNEB7-bin-3.genome.CDS.7365) and (FNEB7-bin-3.genome.CDS.5663)) | -
isopentadecanoyl-1-acylglycerol-3-phosphate O-acyltransferase | fa3coa + 1-isopentadecanoyl-sn-glycerol 3-phosphate -> CoA + H+ + 1,2-diisopentadecanoyl-sn-glycerol 3-phosphate | cytosol_0 | 2.3.1.51 | FNEB7-bin-3.genome.CDS.7536 | -
isopentadecanoyl-phosphatidate cytidylyltransferase | CTP + 1,2-diisopentadecanoyl-sn-glycerol 3-phosphate <-> PPi + H+ + CDP-1,2-diisopentadecanoylglycerol | cytosol_0 | 2.7.7.41 | FNEB7-bin-3.genome.CDS.5697 | -
isopentadecanoyl-CDPdiacylglycerol-serine O-phosphatidyltransferase | L-Serine + CDP-1,2-diisopentadecanoylglycerol -> CMP + 2 H+ + Diisopentadecanoylphosphatidylserine | cytosol_0 | 2.7.8.8 | FNEB7-bin-3.genome.CDS.7268 | -
sn-glycerol 3-phosphate:ubiquinone oxidoreductase | Glycerol-3-phosphate + Q <-> Glycerone-phosphate + QH2 | cytosol_0 | 1.1.5.3 | FNEB7-bin-3.genome.CDS.7042 or FNEB7-bin-3.genome.CDS.6170 | -
sn-glycerol 3-phosphate:quinone oxidoreductase | Glycerol-3-phosphate + Chinone <-> Glycerone-phosphate + Quinol | cytosol_0 | 1.1.5.3 | FNEB7-bin-3.genome.CDS.7042 or FNEB7-bin-3.genome.CDS.6170 | -
Lysophospholipase L2 (2-acylglycerophosphotidate, n-C16:1) | H2O + 2-hexadec-9-enoyl-sn-glycerol 3-phosphate <-> 2 H+ + Glycerol-3-phosphate + hexadecenoate | cytosol_0 | 3.1.1.5 | FNEB7-bin-3.genome.CDS.4343 | -
glycerol-3-phosphate acyltransferase (C12:0) | Glycerol-3-phosphate + Dodecanoyl-ACP -> ACP + 1-dodecanoyl-sn-glycerol 3-phosphate | cytosol_0 | 2.3.1.15 | ((FNEB7-bin-3.genome.CDS.5018)) or ((FNEB7-bin-3.genome.CDS.5663) and (FNEB7-bin-3.genome.CDS.7365)) | -
1-tetradecanoyl-sn-glycerol 3-phosphate O-acyltransferase (n-C12:0) | H+ + Dodecanoyl-ACP + 1-dodecanoyl-sn-glycerol 3-phosphate -> ACP + 1,2-didodecanoyl-sn-glycerol 3-phosphate | cytosol_0 | 2.3.1.51 | FNEB7-bin-3.genome.CDS.7536 | -
CDP-diacylglycerol synthetase (n-C12:0) | CTP + 1,2-didodecanoyl-sn-glycerol 3-phosphate <-> PPi + H+ + CDP-1,2-didodecanoylglycerol | cytosol_0 | 2.7.7.41 | FNEB7-bin-3.genome.CDS.5697 | -
Phosphatidylserine syntase (n-C12:0) | L-Serine + CDP-1,2-didodecanoylglycerol -> CMP + 2 H+ + phosphatidylserine didodecanoyl | cytosol_0 | 2.7.8.8 | FNEB7-bin-3.genome.CDS.7268 | -
Phosphatidylglycerol synthase (n-C12:0) | Glycerol-3-phosphate + CDP-1,2-didodecanoylglycerol <-> CMP + Phosphatidylglycerophosphate didodecanoyl | cytosol_0 | 2.7.8.5 | FNEB7-bin-3.genome.CDS.2486 or FNEB7-bin-3.genome.CDS.7349 or FNEB7-bin-3.genome.CDS.7058 | -
Lysophospholipase L2 (2-acylglycerophosphotidate, n-C16:0) | H2O + 2-hexadecanoyl-sn-glycerol 3-phosphate <-> 2 H+ + Glycerol-3-phosphate + Palmitate | cytosol_0 | 3.1.1.5 | FNEB7-bin-3.genome.CDS.4343 | -
glycerol-3-phosphate acyltransferase (C14:0) | Glycerol-3-phosphate + Myristoyl-ACP -> ACP + 1-tetradecanoyl-sn-glycerol 3-phosphate | cytosol_0 | 2.3.1.15 | ((FNEB7-bin-3.genome.CDS.5018)) or ((FNEB7-bin-3.genome.CDS.5663) and (FNEB7-bin-3.genome.CDS.7365)) | -
1-tetradecanoyl-sn-glycerol 3-phosphate O-acyltransferase (n-C14:0) | H+ + Myristoyl-ACP + 1-tetradecanoyl-sn-glycerol 3-phosphate -> ACP + 1,2-ditetradecanoyl-sn-glycerol 3-phosphate | cytosol_0 | 2.3.1.51 | FNEB7-bin-3.genome.CDS.7536 | -
CDP-diacylglycerol synthetase (n-C14:0) | CTP + 1,2-ditetradecanoyl-sn-glycerol 3-phosphate <-> PPi + H+ + CDP-1,2-ditetradecanoylglycerol | cytosol_0 | 2.7.7.41 | FNEB7-bin-3.genome.CDS.5697 | -
Phosphatidylserine syntase (n-C14:0) | L-Serine + CDP-1,2-ditetradecanoylglycerol -> CMP + 2 H+ + phosphatidylserine ditetradecanoyl | cytosol_0 | 2.7.8.8 | FNEB7-bin-3.genome.CDS.7268 | -
Phosphatidylglycerol synthase (n-C14:0) | Glycerol-3-phosphate + CDP-1,2-ditetradecanoylglycerol <-> CMP + Phosphatidylglycerophosphate ditetradecanoyl | cytosol_0 | 2.7.8.5 | FNEB7-bin-3.genome.CDS.2486 or FNEB7-bin-3.genome.CDS.7349 or FNEB7-bin-3.genome.CDS.7058 | -
myristoyl-1-acylglycerol-3-phosphate O-acyltransferase | H+ + Myristoyl-CoA + 1-tetradecanoyl-sn-glycerol 3-phosphate -> CoA + 1,2-ditetradecanoyl-sn-glycerol 3-phosphate | cytosol_0 | 2.3.1.51 | FNEB7-bin-3.genome.CDS.7536 | -
Lysophospholipase L1 (2-acylglycerophosphotidate, n-C14:0) (periplasm) | H2O + 1-tetradecanoyl-sn-glycerol 3-phosphate <-> H+ + Glycerol-3-phosphate + Myristic acid | cytosol_0 | 3.1.1.5 | FNEB7-bin-3.genome.CDS.4343 | -
isotetradecanoyl-glycerol-3-phosphate O-acyltransferase | Glycerol-3-phosphate + fa1coa -> CoA + 1-isotetradecanoyl-sn-glycerol 3-phosphate | cytosol_0 | 2.3.1.15 | ((FNEB7-bin-3.genome.CDS.5018)) or ((FNEB7-bin-3.genome.CDS.5663) and (FNEB7-bin-3.genome.CDS.7365)) | -
isotetradecanoyl-1-acylglycerol-3-phosphate O-acyltransferase | fa1coa + 1-isotetradecanoyl-sn-glycerol 3-phosphate -> CoA + H+ + 1,2-diisotetradecanoyl-sn-glycerol 3-phosphate | cytosol_0 | 2.3.1.51 | FNEB7-bin-3.genome.CDS.7536 | -
isotetradecanoyl-phosphatidate cytidylyltransferase | CTP + 1,2-diisotetradecanoyl-sn-glycerol 3-phosphate <-> PPi + H+ + CDP-1,2-diisotetradecanoylglycerol | cytosol_0 | 2.7.7.41 | FNEB7-bin-3.genome.CDS.5697 | -
isotetradecanoyl-CDPdiacylglycerol-serine O-phosphatidyltransferase | L-Serine + CDP-1,2-diisotetradecanoylglycerol -> CMP + 2 H+ + Diisotetradecanoylphosphatidylserine | cytosol_0 | 2.7.8.8 | FNEB7-bin-3.genome.CDS.7268 | -
isotetradecanoyl-CDPdiacylglycerol:sn-glycerol-3-phosphate 3-phosphatidyltransferase | Glycerol-3-phosphate + CDP-1,2-diisotetradecanoylglycerol <-> CMP + Diisotetradecanoylphosphatidylglycerophosphate | cytosol_0 | 2.7.8.5 | FNEB7-bin-3.genome.CDS.7058 or FNEB7-bin-3.genome.CDS.2486 or FNEB7-bin-3.genome.CDS.7349 | -
myristoyl-glycerol-3-phosphate O-acyltransferase | Glycerol-3-phosphate + Myristoyl-CoA -> CoA + 1-tetradecanoyl-sn-glycerol 3-phosphate | cytosol_0 | 2.3.1.15 | ((FNEB7-bin-3.genome.CDS.5018)) or ((FNEB7-bin-3.genome.CDS.7365) and (FNEB7-bin-3.genome.CDS.5663)) | -
glycerol-3-phosphate acyltransferase (C18:1) | 2 H+ + Glycerol-3-phosphate + Octadecenoyl-ACP -> ACP + 1-octadec-11-enoyl-sn-glycerol 3-phosphate | cytosol_0 | 2.3.1.15 | ((FNEB7-bin-3.genome.CDS.5018)) or ((FNEB7-bin-3.genome.CDS.5663) and (FNEB7-bin-3.genome.CDS.7365)) | -
1-octadec-7-enoyl-sn-glycerol 3-phosphate O-acyltransferase (n-C18:1) | H+ + Octadecenoyl-ACP + 1-octadec-11-enoyl-sn-glycerol 3-phosphate -> ACP + 1,2-dioctadec-11-enoyl-sn-glycerol 3-phosphate | cytosol_0 | 2.3.1.51 | FNEB7-bin-3.genome.CDS.7536 | -
CDP-diacylglycerol synthetase (n-C18:1) | CTP + 1,2-dioctadec-11-enoyl-sn-glycerol 3-phosphate <-> PPi + H+ + CDP-1,2-dioctadec-11-enoylglycerol | cytosol_0 | 2.7.7.41 | FNEB7-bin-3.genome.CDS.5697 | -
Phosphatidylserine syntase (n-C18:1) | L-Serine + CDP-1,2-dioctadec-11-enoylglycerol -> CMP + 2 H+ + phosphatidylserine dioctadec-11-enoyl | cytosol_0 | 2.7.8.8 | FNEB7-bin-3.genome.CDS.7268 | -
Phosphatidylglycerol synthase (n-C14:1) | Glycerol-3-phosphate + CDP-1,2-ditetradec-7-enoylglycerol <-> CMP + Phosphatidylglycerophosphate ditetradec-7-enoyl | cytosol_0 | 2.7.8.5 | FNEB7-bin-3.genome.CDS.7058 or FNEB7-bin-3.genome.CDS.7349 or FNEB7-bin-3.genome.CDS.2486 | -
Lysophospholipase L2 (2-acylglycerophosphotidate, n-C14:0) | H2O + 2-tetradecanoyl-sn-glycerol 3-phosphate <-> 2 H+ + Glycerol-3-phosphate + Myristic acid | cytosol_0 | 3.1.1.5 | FNEB7-bin-3.genome.CDS.4343 | -
glycerol-3-phosphate acyltransferase (C14:1) | 2 H+ + Glycerol-3-phosphate + Tetradecenoyl-ACP -> ACP + 1-tetradec-7-enoyl-sn-glycerol 3-phosphate | cytosol_0 | 2.3.1.15 | ((FNEB7-bin-3.genome.CDS.5018)) or ((FNEB7-bin-3.genome.CDS.5663) and (FNEB7-bin-3.genome.CDS.7365)) | -
Lysophospholipase L1 (2-acylglycerophosphotidate, n-C14:1) (periplasm) | H2O + 1-tetradec-7-enoyl-sn-glycerol 3-phosphate -> 2 H+ + Glycerol-3-phosphate + tetradecenoate | cytosol_0 | 3.1.1.5 | FNEB7-bin-3.genome.CDS.4343 | -
anteisoheptadecanoyl-glycerol-3-phosphate O-acyltransferase | Glycerol-3-phosphate + fa12coa -> CoA + 1-anteisoheptadecanoyl-sn-glycerol 3-phosphate | cytosol_0 | 2.3.1.15 | ((FNEB7-bin-3.genome.CDS.5018)) or ((FNEB7-bin-3.genome.CDS.7365) and (FNEB7-bin-3.genome.CDS.5663)) | -
anteisoheptadecanoyl-1-acylglycerol-3-phosphate O-acyltransferase | fa12coa + 1-anteisoheptadecanoyl-sn-glycerol 3-phosphate -> CoA + H+ + 1,2-dianteisoheptadecanoyl-sn-glycerol 3-phosphate | cytosol_0 | 2.3.1.51 | FNEB7-bin-3.genome.CDS.7536 | -
anteisoheptadecanoyl-phosphatidate cytidylyltransferase | CTP + 1,2-dianteisoheptadecanoyl-sn-glycerol 3-phosphate <-> PPi + H+ + CDP-1,2-dianteisoheptadecanoylglycerol | cytosol_0 | 2.7.7.41 | FNEB7-bin-3.genome.CDS.5697 | -
anteisoheptadecanoyl-CDPdiacylglycerol-serine O-phosphatidyltransferase | L-Serine + CDP-1,2-dianteisoheptadecanoylglycerol -> CMP + 2 H+ + Dianteisoheptadecanoylphosphatidylserine | cytosol_0 | 2.7.8.8 | FNEB7-bin-3.genome.CDS.7268 | -
anteisoheptadecanoyl-CDPdiacylglycerol:sn-glycerol-3-phosphate 3-phosphatidyltransferase | Glycerol-3-phosphate + CDP-1,2-dianteisoheptadecanoylglycerol <-> CMP + Dianteisoheptadecanoylphosphatidylglycerophosphate | cytosol_0 | 2.7.8.5 | FNEB7-bin-3.genome.CDS.7058 or FNEB7-bin-3.genome.CDS.7349 or FNEB7-bin-3.genome.CDS.2486 | -
glycerol 3 phosphate acyl coa acyltransferase 16 0 | H+ + Glycerol-3-phosphate + Palmitoyl-CoA -> CoA + 1-hexadecanoyl-sn-glycerol 3-phosphate | cytosol_0 | 2.3.1.15 | ((FNEB7-bin-3.genome.CDS.5018)) or ((FNEB7-bin-3.genome.CDS.7365) and (FNEB7-bin-3.genome.CDS.5663)) | -
1-hexadecanoyl-sn-glycerol 3-phosphate O-acyltransferase (n-C16:0) | H+ + Palmitoyl-ACP + 1-hexadecanoyl-sn-glycerol 3-phosphate -> ACP + 1,2-dihexadecanoyl-sn-glycerol 3-phosphate | cytosol_0 | 2.3.1.51 | FNEB7-bin-3.genome.CDS.7536 | -
CDP-diacylglycerol synthetase (n-C16:0) | CTP + 1,2-dihexadecanoyl-sn-glycerol 3-phosphate <-> PPi + H+ + CDP-1,2-dihexadecanoylglycerol | cytosol_0 | 2.7.7.41 | FNEB7-bin-3.genome.CDS.5697 | -
Phosphatidylserine syntase (n-C16:0) | L-Serine + CDP-1,2-dihexadecanoylglycerol -> CMP + 2 H+ + phosphatidylserine dihexadecanoyl | cytosol_0 | 2.7.8.8 | FNEB7-bin-3.genome.CDS.7268 | -
palmitoyl-1-acylglycerol-3-phosphate O-acyltransferase | Palmitoyl-CoA + 1-hexadecanoyl-sn-glycerol 3-phosphate -> CoA + 1,2-dihexadecanoyl-sn-glycerol 3-phosphate | cytosol_0 | 2.3.1.51 | FNEB7-bin-3.genome.CDS.7536 | -
glycerol-3-phosphate acyltransferase (C16:1) | 2 H+ + Glycerol-3-phosphate + Hexadecenoyl-ACP -> ACP + 1-hexadec-9-enoyl-sn-glycerol 3-phosphate | cytosol_0 | 2.3.1.15 | ((FNEB7-bin-3.genome.CDS.5018)) or ((FNEB7-bin-3.genome.CDS.7365) and (FNEB7-bin-3.genome.CDS.5663)) | -
1-hexadec-7-enoyl-sn-glycerol 3-phosphate O-acyltransferase (n-C16:1) | H+ + Hexadecenoyl-ACP + 1-hexadec-9-enoyl-sn-glycerol 3-phosphate -> ACP + 1,2-dihexadec-9-enoyl-sn-glycerol 3-phosphate | cytosol_0 | 2.3.1.51 | FNEB7-bin-3.genome.CDS.7536 | -
CDP-diacylglycerol synthetase (n-C16:1) | CTP + 1,2-dihexadec-9-enoyl-sn-glycerol 3-phosphate <-> PPi + H+ + CDP-1,2-dihexadec-9-enoylglycerol | cytosol_0 | 2.7.7.41 | FNEB7-bin-3.genome.CDS.5697 | -
Phosphatidylserine syntase (n-C16:1) | L-Serine + CDP-1,2-dihexadec-9-enoylglycerol -> CMP + 2 H+ + phosphatidylserine dihexadec-9-enoyl | cytosol_0 | 2.7.8.8 | FNEB7-bin-3.genome.CDS.7268 | -
Phosphatidylglycerol synthase (n-C16:1) | Glycerol-3-phosphate + CDP-1,2-dihexadec-9-enoylglycerol <-> CMP + Phosphatidylglycerophosphate dihexadec-9-enoyl | cytosol_0 | 2.7.8.5 | FNEB7-bin-3.genome.CDS.7058 or FNEB7-bin-3.genome.CDS.7349 or FNEB7-bin-3.genome.CDS.2486 | -
Lysophospholipase L1 (2-acylglycerophosphotidate, n-C16:1) (periplasm) | H2O + 1-hexadec-9-enoyl-sn-glycerol 3-phosphate <-> 2 H+ + Glycerol-3-phosphate + hexadecenoate | cytosol_0 | 3.1.1.5 | FNEB7-bin-3.genome.CDS.4343 | -
glycerol-3-phosphate acyltransferase (C16:0) | 2 H+ + Glycerol-3-phosphate + Palmitoyl-ACP -> ACP + 1-hexadecanoyl-sn-glycerol 3-phosphate | cytosol_0 | 2.3.1.15 | ((FNEB7-bin-3.genome.CDS.5018)) or ((FNEB7-bin-3.genome.CDS.7365) and (FNEB7-bin-3.genome.CDS.5663)) | -
Lysophospholipase L1 (2-acylglycerophosphoglycerol, n-C16:1) (periplasm) | H2O + 1-Acyl-sn-glycero-3-phosphoglycerol hexadec-9-enoyl <-> H+ + Glycerophosphoglycerol + hexadecenoate | cytosol_0 | 3.1.1.5 | FNEB7-bin-3.genome.CDS.4343 | -
Glycerophosphodiester phosphodiesterase (Glycerophosphoglycerol) | H2O + Glycerophosphoglycerol -> H+ + Glycerol-3-phosphate + Glycerol | cytosol_0 | 3.1.4.46 | FNEB7-bin-3.genome.CDS.221 or FNEB7-bin-3.genome.CDS.5253 | -
Lysophospholipase L2 (2-acylglycerophosphoglycerol, n-C12:0) | H2O + 2-Acyl-sn-glycero-3-phosphoglycerol dodecanoyl <-> H+ + ddca + Glycerophosphoglycerol | cytosol_0 | 3.1.1.5 | FNEB7-bin-3.genome.CDS.4343 | -
Lysophospholipase L1 (2-acylglycerophosphoethanolamine, n-C12:0) (periplasm) | H2O + 1-Acyl-sn-glycero-3-phosphoethanolamine dodecanoyl <-> H+ + Glycerophosphoethanolamine + ddca | cytosol_0 | 3.1.1.5 | FNEB7-bin-3.genome.CDS.4343 | -
Lysophospholipase L2 (2-acylglycerophosphoethanolamine, n-C18:1) | H2O + 2-Acyl-sn-glycero-3-phosphoethanolamine octadec-11-enoyl <-> H+ + Glycerophosphoethanolamine + octadecenoate | cytosol_0 | 3.1.1.5 | FNEB7-bin-3.genome.CDS.4343 | -
Lysophospholipase L2 (2-acylglycerophosphoethanolamine, n-C14:0) | H2O + 2-Acyl-sn-glycero-3-phosphoethanolamine tetradecanoyl <-> H+ + Glycerophosphoethanolamine + Myristic acid | cytosol_0 | 3.1.1.5 | FNEB7-bin-3.genome.CDS.4343 | -
Lysophospholipase L2 (2-acylglycerophosphoethanolamine, n-C18:0) | H2O + 2-Acyl-sn-glycero-3-phosphoethanolamine (n-C18:0) <-> H+ + Glycerophosphoethanolamine + ocdca | cytosol_0 | 3.1.1.5 | FNEB7-bin-3.genome.CDS.4343 | -
Lysophospholipase L1 (2-acylglycerophosphoethanolamine, n-C14:0) (periplasm) | H2O + 1-Acyl-sn-glycero-3-phosphoethanolamine tetradecanoyl <-> H+ + Glycerophosphoethanolamine + Myristic acid | cytosol_0 | 3.1.1.5 | FNEB7-bin-3.genome.CDS.4343 | -
Lysophospholipase L1 (2-acylglycerophosphoethanolamine, n-C16:0) (periplasm) | H2O + 1-Acyl-sn-glycero-3-phosphoethanolamine hexadecanoyl <-> H+ + Palmitate + Glycerophosphoethanolamine | cytosol_0 | 3.1.1.5 | FNEB7-bin-3.genome.CDS.4343 | -
Lysophospholipase L1 (2-acylglycerophosphoglycerol, n-C16:0) (periplasm) | H2O + 1-Acyl-sn-glycero-3-phosphoglycerol hexadecanoyl <-> H+ + Palmitate + Glycerophosphoglycerol | cytosol_0 | 3.1.1.5 | FNEB7-bin-3.genome.CDS.4343 | -
Lysophospholipase L2 (2-acylglycerophosphoglycerol, n-C16:0) | H2O + 2-Acyl-sn-glycero-3-phosphoglycerol hexadecanoyl <-> H+ + Palmitate + Glycerophosphoglycerol | cytosol_0 | 3.1.1.5 | FNEB7-bin-3.genome.CDS.4343 | -
Lysophospholipase L1 (2-acylglycerophosphoglycerol, n-C18:0) (periplasm) | H2O + 1-Acyl-sn-glycero-3-phosphoglycerol octadecanoyl <-> H+ + ocdca + Glycerophosphoglycerol | cytosol_0 | 3.1.1.5 | FNEB7-bin-3.genome.CDS.4343 | -
Lysophospholipase L2 (2-acylglycerophosphoglycerol, n-C18:0) | H2O + 2-Acyl-sn-glycero-3-phosphoglycerol octadecanoyl <-> H+ + ocdca + Glycerophosphoglycerol | cytosol_0 | 3.1.1.5 | FNEB7-bin-3.genome.CDS.4343 | -
Lysophospholipase L1 (2-acylglycerophosphoglycerol, n-C14:1) (periplasm) | H2O + 1-Acyl-sn-glycero-3-phosphoglycerol tetradec-7-enoyl <-> H+ + Glycerophosphoglycerol + tetradecenoate | cytosol_0 | 3.1.1.5 | FNEB7-bin-3.genome.CDS.4343 | -